trans-4-hydroxy-L-proline degradation II in Pseudomonas putida KT2440
Subsystem of Generated from BioCyc Pathway/Genome Database (SystemsBioinformatics/pub-data), a genome-scale metabolic model of Pseudomonas putida KT2440. It holds 3 reactions and 3 genes.
The model file names no subsystems; reactions are grouped by the subsystem or pathway that their identifiers have in BiGG, VMH, KEGG or MetaCyc, so a group may be only a fragment of its pathway.

reaction | equation | compartment | EC | gene rule | PMID
4-HYDROXYPROLINE-EPIMERASE-RXN | trans-4-hydroxy-L-proline <-> cis-4-hydroxy-D-proline | CCO-CYTOSOL | 5.1.1.8 | PP_1258 | -
RXN-8003 | cis-4-hydroxy-D-proline + a reduced electron acceptor + oxygen -> 1-pyrroline-4-hydroxy-2-carboxylate + an oxidized electron acceptor + H+ + 2 H2O | CCO-CYTOSOL | 1.14.19.- | PP_1255 | -
3.5.4.22-RXN | 1-pyrroline-4-hydroxy-2-carboxylate + H+ + H2O -> 2,5-dioxopentanoate + ammonium | CCO-CYTOSOL | 3.5.4.22 | PP_1257 | -

Genes: PP_1255, PP_1258, PP_1257